One subsystem of tyellowstonii (SophiaSantos/DesignOptimizationMicrobialCommunities), a genome-scale metabolic model of an organism or community that the file does not name: 9 reactions.
The model file names no subsystems; reactions are grouped by the subsystem or pathway that their identifiers have in BiGG, VMH, KEGG or MetaCyc, so a group may be only a fragment of its pathway.

1. 5-Amino-6-(5'-phospho-D-ribitylamino)uracil + NADP+ <=> 5-Amino-6-(5'-phosphoribosylamino)uracil + NADPH + H+
   NADP+ + 5-Amino-6-(5'-phospho-D-ribitylamino)uracil <=> 5-Amino-6-(5'-phosphoribosylamino)uracil + NADPH + H+  (cytoplasmic)

2. GTP + 4 H2O => Formate + 2,5-Diamino-6-(5-phospho-D-ribosylamino)pyrimidin-4(3H)-one + 2 Orthophosphate
   GTP + 4 H2O => 2,5-Diamino-6-(5-phospho-D-ribosylamino)pyrimidin-4(3H)-one + 2 Orthophosphate + Formate  (cytoplasmic)

3. 2,5-Diamino-6-(5-phospho-D-ribosylamino)pyrimidin-4(3H)-one + H2O => 5-Amino-6-(5'-phosphoribosylamino)uracil + Ammonia
   2,5-Diamino-6-(5-phospho-D-ribosylamino)pyrimidin-4(3H)-one + H2O => 5-Amino-6-(5'-phosphoribosylamino)uracil + Ammonia  (cytoplasmic)

4. 5-Amino-6-(5'-phospho-D-ribitylamino)uracil + H2O => 5-Amino-6-(1-D-ribitylamino)uracil + Orthophosphate
   5-Amino-6-(5'-phospho-D-ribitylamino)uracil + H2O => 5-Amino-6-(1-D-ribitylamino)uracil + Orthophosphate  (cytoplasmic)

5. 5-Amino-6-(1-D-ribitylamino)uracil + L-3,4-Dihydroxybutan-2-one 4-phosphate => 6,7-Dimethyl-8-(D-ribityl)lumazine + 2 H2O + Orthophosphate
   L-3,4-Dihydroxybutan-2-one 4-phosphate + 5-Amino-6-(1-D-ribitylamino)uracil => 6,7-Dimethyl-8-(D-ribityl)lumazine + Orthophosphate + 2 H2O  (cytoplasmic)

6. 2 6,7-Dimethyl-8-(D-ribityl)lumazine => Riboflavin + 5-Amino-6-(1-D-ribitylamino)uracil
   2 6,7-Dimethyl-8-(D-ribityl)lumazine => 5-Amino-6-(1-D-ribitylamino)uracil + Riboflavin  (cytoplasmic)

7. ATP + Riboflavin <=> ADP + FMN
   ATP + Riboflavin <=> ADP + FMN  (cytoplasmic)

8. ATP + FMN => Diphosphate + FAD
   ATP + FMN => Diphosphate + FAD  (cytoplasmic)

9. D-Ribulose 5-phosphate => L-3,4-Dihydroxybutan-2-one 4-phosphate + Formate
   D-Ribulose 5-phosphate => L-3,4-Dihydroxybutan-2-one 4-phosphate + Formate  (cytoplasmic)

Subsystem: Riboflavin metabolism